A KEGG organism pathway
Organism: Synechococcus sp. JA-2-3B'a(2-13) (Prokaryotes > Bacteria > Cyanobacteriota > Synechococcus)
The steps and any description are KEGG's general ones. This genome's genes are matched to them by orthology.

Reactions
* Methylphosphonate => alpha-D-Ribose 1-methylphosphonate 5-triphosphate. ATP + Methylphosphonate <=> alpha-D-Ribose 1-methylphosphonate 5-triphosphate + Adenine (R10185, EC 2.7.8.37). Catalysed by alpha-D-ribose 1-methylphosphonate 5-triphosphate synthase subunit PhnL: phnL (CYB_0167); alpha-D-ribose 1-methylphosphonate 5-triphosphate synthase subunit PhnI: phnI (CYB_0164); alpha-D-ribose 1-methylphosphonate 5-triphosphate synthase subunit PhnH: phnH (CYB_0163); alpha-D-ribose 1-methylphosphonate 5-triphosphate synthase subunit PhnG: CYB_0162.
* alpha-D-Ribose 1-methylphosphonate 5-triphosphate => alpha-D-Ribose 1-methylphosphonate 5-phosphate. alpha-D-Ribose 1-methylphosphonate 5-triphosphate + H2O <=> alpha-D-Ribose 1-methylphosphonate 5-phosphate + Diphosphate (R10186, EC 3.6.1.63). Catalysed by alpha-D-ribose 1-methylphosphonate 5-triphosphate diphosphatase: CYB_0168.
* alpha-D-Ribose 1-methylphosphonate 5-phosphate => Methane + alpha-D-Ribose 1,2-cyclic phosphate 5-phosphate. alpha-D-Ribose 1-methylphosphonate 5-phosphate + S-Adenosyl-L-methionine + Reduced acceptor <=> alpha-D-Ribose 1,2-cyclic phosphate 5-phosphate + Methane + L-Methionine + 5'-Deoxyadenosine + Acceptor (R10204, EC 4.7.1.1). Catalysed by alpha-D-ribose 1-methylphosphonate 5-phosphate C-P lyase: phnJ (CYB_0165).

This pathway is Phosphonate and phosphinate metabolism - Synechococcus sp. JA-2-3B'a(2-13).
KEGG pathway cyb00440
Class: Metabolism > Metabolism of other amino acids
